Cardiolipin Biosynthesis CL(a-13:0/a-17:0/i-20:0/i-16:0)[rac] (SMP0419045)

Organism: Mus musculus
Category: Metabolite Pathway / Metabolic

Summary:
Cardiolipin (CL) is an important component of the inner mitochondrial membrane where it constitutes about 20% of the total lipid composition. It is essential for the optimal function of numerous enzymes that are involved in mitochondrial energy metabolism (Wikipedia). Cardiolipin biosynthesis occurs mainly in the mitochondria, but there also exists an alternative synthesis route for CDP-diacylglycerol that takes place in the endoplasmic reticulum. This second route may supplement this pathway. All membrane-localized enzymes are coloured dark green in the image. First, dihydroxyacetone phosphate (or glycerone phosphate) from glycolysis is used by the cytosolic enzyme glycerol-3-phosphate dehydrogenase [NAD(+)] to synthesize sn-glycerol 3-phosphate. Second, the mitochondrial outer membrane enzyme glycerol-3-phosphate acyltransferase esterifies an acyl-group to the sn-1 position of sn-glycerol 3-phosphate to form 1-acyl-sn-glycerol 3-phosphate (lysophosphatidic acid or LPA). Third, the enzyme 1-acyl-sn-glycerol-3-phosphate acyltransferase converts LPA into phosphatidic acid (PA or 1,2-diacyl-sn-glycerol 3-phosphate) by esterifying an acyl-group to the sn-2 position of the glycerol backbone. PA is then transferred to the inner mitochondrial membrane to continue cardiolipin synthesis. Fourth, magnesium-dependent phosphatidate cytidylyltransferase catalyzes the conversion of PA into CDP-diacylglycerol. Fifth, CDP-diacylglycerol--glycerol-3-phosphate 3-phosphatidyltransferase synthesizes phosphatidylglycerophosphate (PGP). Sixth, phosphatidylglycerophosphatase and protein-tyrosine phosphatase dephosphorylates PGP to form phosphatidylglycerol (PG). Last, cardiolipin synthase catalyzes the synthesis of cardiolipin by transferring a phosphatidyl group from a second CDP-diacylglycerol to PG. It requires a divalent metal cation cofactor.

References:
PMID 3027100, PMID 3755721, PMID 3015943, PMID 1721057, PMID 16682971, PMID 16141072